Tryptophan metabolism in Fusobacterium varium (metagenomic species pangenome msp_0289)
Subsystem of Gut microbiome atlas model msp_0289, a genome-scale metabolic model of Fusobacterium varium (metagenomic species pangenome msp_0289). It holds 5 reactions.
The model file names no subsystems; reactions are grouped by the subsystem or pathway that their identifiers have in BiGG, VMH, KEGG or MetaCyc, so a group may be only a fragment of its pathway.

1. N-Formylanthranilate amidohydrolase (rxn00729), EC 3.5.1.9
   H2O + Formylanthranilate <=> Formate + H+ + Anthranilate  (cytosol)

2. N-Formyl-L-kynurenine amidohydrolase (rxn01437), EC 3.5.1.9
   H2O + N-Formylkynurenine <=> Formate + H+ + L-Kynurenine  (cytosol)

3. Aryl-formylamine amidohydrolase (rxn03362), EC 3.5.1.9
   H2O + 5-Hydroxy-N-formylkynurenine <=> Formate + H+ + 5-Hydroxykynurenine  (cytosol)

4. 3-Indoleacetonitrile aminohydrolase (rxn02219), EC 3.5.5.1
   2 H2O + 3-Indoleacetonitrile <=> NH3 + Indoleacetate  (cytosol)

5. Indole-3-acetamide amidohydrolase (rxn02222), EC 3.5.1.4
   H2O + Indole-3-acetamide => NH3 + Indoleacetate  (cytosol)